One subsystem of v1 (niazchebuet/mazie_CH), a genome-scale metabolic model of Zea mays: 40 reactions and 23 genes.
The model file names no subsystems; reactions are grouped by the subsystem or pathway that their identifiers have in BiGG, VMH, KEGG or MetaCyc, so a group may be only a fragment of its pathway.

- H2O + GTP => Formamidopyrimidine Nucleoside Triphosphate in the  Bundle sheath mitochondria. GTP 8,9-hydrolase, encoded by LOC100283069 [GRMZM2G062420].
- H2O + Formamidopyrimidine Nucleoside Triphosphate => Carboxyl-Group + 2,5-Diaminopyrimidine Nucleoside Triphosphate in the  Bundle sheath mitochondria. formamidopyrimidine nucleoside triphosphate amidohydrolase, encoded by LOC100283069 [GRMZM2G062420].
- 2,5-Diaminopyrimidine Nucleoside Triphosphate => 2,5-Diamino-6-(5'-Triphosphoryl-3',4'-Trihydroxy-2'-Oxopentyl)-Amino-4-Oxopyrimidine in the  Bundle sheath mitochondria. 2,5-Diaminopyrimidine nucleoside triphosphate mutase, encoded by LOC100283069 [GRMZM2G062420].
- H2O + GTP => Formamidopyrimidine Nucleoside Triphosphate in the  Bundle sheath plastid. GTP 8,9-hydrolase, encoded by LOC100283069 [GRMZM2G062420].
- H2O + Formamidopyrimidine Nucleoside Triphosphate => Carboxyl-Group + 2,5-Diaminopyrimidine Nucleoside Triphosphate in the  Bundle sheath plastid. formamidopyrimidine nucleoside triphosphate amidohydrolase, encoded by LOC100283069 [GRMZM2G062420].
- 2,5-Diaminopyrimidine Nucleoside Triphosphate => 2,5-Diamino-6-(5'-Triphosphoryl-3',4'-Trihydroxy-2'-Oxopentyl)-Amino-4-Oxopyrimidine in the  Bundle sheath plastid. 2,5-Diaminopyrimidine nucleoside triphosphate mutase, encoded by LOC100283069 [GRMZM2G062420].
- H2O + GTP => Formamidopyrimidine Nucleoside Triphosphate in the  Bundle Sheath Peroxisome. GTP 8,9-hydrolase, encoded by LOC100283069 [GRMZM2G062420].
- H2O + Formamidopyrimidine Nucleoside Triphosphate => Carboxyl-Group + 2,5-Diaminopyrimidine Nucleoside Triphosphate in the  Bundle Sheath Peroxisome. formamidopyrimidine nucleoside triphosphate amidohydrolase, encoded by LOC100283069 [GRMZM2G062420].
- 2,5-Diaminopyrimidine Nucleoside Triphosphate => 2,5-Diamino-6-(5'-Triphosphoryl-3',4'-Trihydroxy-2'-Oxopentyl)-Amino-4-Oxopyrimidine in the  Bundle Sheath Peroxisome. 2,5-Diaminopyrimidine nucleoside triphosphate mutase, encoded by LOC100283069 [GRMZM2G062420].
- H2O + GTP => Formamidopyrimidine Nucleoside Triphosphate in the  Mesophyll mitochondria. GTP 8,9-hydrolase, encoded by LOC100283069 [GRMZM2G062420].
- H2O + Formamidopyrimidine Nucleoside Triphosphate => Carboxyl-Group + 2,5-Diaminopyrimidine Nucleoside Triphosphate in the  Mesophyll mitochondria. formamidopyrimidine nucleoside triphosphate amidohydrolase, encoded by LOC100283069 [GRMZM2G062420].
- 2,5-Diaminopyrimidine Nucleoside Triphosphate => 2,5-Diamino-6-(5'-Triphosphoryl-3',4'-Trihydroxy-2'-Oxopentyl)-Amino-4-Oxopyrimidine in the  Mesophyll mitochondria. 2,5-Diaminopyrimidine nucleoside triphosphate mutase, encoded by LOC100283069 [GRMZM2G062420].
- H2O + GTP => Formamidopyrimidine Nucleoside Triphosphate in the  Mesophyll plastid. GTP 8,9-hydrolase, encoded by LOC100283069 [GRMZM2G062420].
- H2O + Formamidopyrimidine Nucleoside Triphosphate => Carboxyl-Group + 2,5-Diaminopyrimidine Nucleoside Triphosphate in the  Mesophyll plastid. formamidopyrimidine nucleoside triphosphate amidohydrolase, encoded by LOC100283069 [GRMZM2G062420].
- 2,5-Diaminopyrimidine Nucleoside Triphosphate => 2,5-Diamino-6-(5'-Triphosphoryl-3',4'-Trihydroxy-2'-Oxopentyl)-Amino-4-Oxopyrimidine in the  Mesophyll plastid. 2,5-Diaminopyrimidine nucleoside triphosphate mutase, encoded by LOC100283069 [GRMZM2G062420].
- Gln + Chorismate => Glt + 4-Amino-4-Deoxychorismate in the  Bundle sheath plastid. chorismate L-glutamine aminotransferase, encoded by LOC103629593 [GRMZM2G416386].
- ATP + Glt + 7-8-Dihydropteroate => Orthophosphate + ADP + Dihydrofolate in the  Bundle sheath plastid. 7,8-dihydropteroate L-glutamate ligase (ADP-forming), encoded by LOC100285263 [GRMZM2G304915] or LOC103650558 [GRMZM2G169481].
- 4-Amino-4-Deoxychorismate => Pyruvate + 4-Aminobenzoate in the  Bundle sheath plastid. 4-amino-4-deoxychorismate pyruvate-lyase, encoded by LOC103626932 [GRMZM2G069596].
- 4-Aminobenzoate + 2-Amino-7,8-Dihydro-4-Hydroxy-6-(Diphosphooxymethyl)Pteridine => Diphosphate + 7-8-Dihydropteroate in the  Bundle sheath plastid. 2-amino-4-hydroxy-6-hydroxymethyl-7,8-dihydropteridine-diphosphate 4-aminobenzoate 2-amino-4-hydroxydihydropteridine-6-methenyltransferase, encoded by LOC100280079 [GRMZM2G095806].
- Gln + Chorismate => Glt + 4-Amino-4-Deoxychorismate in the  Mesophyll plastid. chorismate L-glutamine aminotransferase, encoded by LOC103629593 [GRMZM2G416386].
- ATP + Glt + 7-8-Dihydropteroate => Orthophosphate + ADP + Dihydrofolate in the  Mesophyll plastid. 7,8-dihydropteroate L-glutamate ligase (ADP-forming), encoded by LOC100285263 [GRMZM2G304915] or LOC103650558 [GRMZM2G169481].
- 4-Amino-4-Deoxychorismate => Pyruvate + 4-Aminobenzoate in the  Mesophyll plastid. 4-amino-4-deoxychorismate pyruvate-lyase, encoded by LOC103626932 [GRMZM2G069596].
- 4-Aminobenzoate + 2-Amino-7,8-Dihydro-4-Hydroxy-6-(Diphosphooxymethyl)Pteridine => Diphosphate + 7-8-Dihydropteroate in the  Mesophyll plastid. 2-amino-4-hydroxy-6-hydroxymethyl-7,8-dihydropteridine-diphosphate 4-aminobenzoate 2-amino-4-hydroxydihydropteridine-6-methenyltransferase, encoded by LOC100280079 [GRMZM2G095806].
- ATP + 2-Amino-4-Hydroxy-6-Hydroxymethyl-7,8-Dihydropteridine => AMP + 2-Amino-7,8-Dihydro-4-Hydroxy-6-(Diphosphooxymethyl)Pteridine in the  Mesophyll mitochondria. ATP 2-amino-4-hydroxy-6-hydroxymethyl-7,8-dihydropteridine 6'-pyrophosphotransferase, encoded by LOC100280079 [GRMZM2G095806].
- 4-Aminobenzoate + 2-Amino-7,8-Dihydro-4-Hydroxy-6-(Diphosphooxymethyl)Pteridine => Diphosphate + 7-8-Dihydropteroate in the  Mesophyll mitochondria. 2-amino-4-hydroxy-6-hydroxymethyl-7,8-dihydropteridine-diphosphate 4-aminobenzoate 2-amino-4-hydroxydihydropteridine-6-methenyltransferase, encoded by LOC100280079 [GRMZM2G095806].
- ATP + Glt + 7-8-Dihydropteroate => ADP + Orthophosphate + Dihydrofolate in the  Mesophyll mitochondria. 7,8-dihydropteroate L-glutamate ligase (ADP-forming), encoded by LOC100285263 [GRMZM2G304915] or LOC103650558 [GRMZM2G169481].
- 10 ATP + 10 Glt + Tetrahydrofolate => 10 ADP + 10 Orthophosphate + Tetrahydrofolyl-[Glu](N) in the  Mesophyll mitochondria. Tetrahydrofolyl-[Glu](n) L-glutamate gamma-ligase (ADP-forming), no gene assigned.
- 10 H2O + Tetrahydrofolyl-[Glu](N) => Tetrahydrofolate + 10 Glt in the  Mesophyll vacuole. tetrahydropteroyl-poly-gamma-glutamate gamma-glutamylhydrolase, encoded by ACG46729.
- 10 H2O + Tetrahydrofolyl-[Glu](N) => 10 Glt + Tetrahydrofolate in the  Bundle sheath plastid. tetrahydropteroyl-poly-gamma-glutamate gamma-glutamylhydrolase, encoded by ACG46729.
- 10 H2O + Tetrahydrofolyl-[Glu](N) => 10 Glt + Tetrahydrofolate in the  Mesophyll plastid. tetrahydropteroyl-poly-gamma-glutamate gamma-glutamylhydrolase, encoded by ACG46729.
- 3 H2O + 7,8-Dihydroneopterin 3'-Triphosphate => 3 Orthophosphate + 2-Amino-4-Hydroxy-6-(D-Erythro-1,2,3-Trihydroxypropyl)-7,8-Dihydropteridine in the  Mesophyll plastid. 2-Amino-4-hydroxy-6-(erythro-1,2,3-trihydroxypropyl) dihydropteridine triphosphate phosphohydrolase (alkaline optimum), no gene assigned.
- 2-Amino-4-Hydroxy-6-(D-Erythro-1,2,3-Trihydroxypropyl)-7,8-Dihydropteridine => 2-Amino-4-Hydroxy-6-Hydroxymethyl-7,8-Dihydropteridine + Glycolaldehyde in the  Mesophyll plastid. 2-amino-4-hydroxy-6-(D-erythro-1,2,3-trihydroxypropyl)-7,8-dihydropteridine glycolaldehyde-lyase, encoded by LOC103643202 [GRMZM2G015588].
- ATP + 2-Amino-4-Hydroxy-6-Hydroxymethyl-7,8-Dihydropteridine => AMP + 2-Amino-7,8-Dihydro-4-Hydroxy-6-(Diphosphooxymethyl)Pteridine in the  Mesophyll plastid. ATP 2-amino-4-hydroxy-6-hydroxymethyl-7,8-dihydropteridine 6'-pyrophosphotransferase, encoded by LOC100280079 [GRMZM2G095806].
- H2O + 7,8-Dihydroneopterin 3'-Triphosphate => Diphosphate + Dihydroneopterin Phosphate in the  Mesophyll plastid. Dihydroneopterin triphosphate pyrophosphatase, encoded by LOC100285960 [GRMZM2G097605] or LOC103641779 [GRMZM2G306348] or LOC100285960 [GRMZM2G097605] or LOC100274706 [GRMZM2G319573] or LOC100285960 [GRMZM2G097605] or LOC103633484 [GRMZM2G026991] or LOC100285960 [GRMZM2G097605] or LOC103627634 [GRMZM2G315176] or LOC100285960 [GRMZM2G097605] or GRMZM2G138041 or LOC100285960 [GRMZM2G097605] or GRMZM2G055807 or LOC100285960 [GRMZM2G097605] or LOC100382802 [GRMZM2G451856] or LOC100285960 [GRMZM2G097605] or LOC100285891 [GRMZM2G097106] or LOC100285960 [GRMZM2G097605] or LOC103630162 [GRMZM2G100067] or LOC100285960 [GRMZM2G097605] or GRMZM2G467886 or LOC100285960 [GRMZM2G097605] or GRMZM2G057394 or LOC100285960 [GRMZM2G097605] or LOC100502292 [GRMZM2G146041] or LOC100285960 [GRMZM2G097605] or LOC100281463 [GRMZM2G043724] or LOC100285960 [GRMZM2G097605] or AC194970.5_FG009 or LOC103641779 [GRMZM2G306348] or LOC100274706 [GRMZM2G319573] or LOC103641779 [GRMZM2G306348] or LOC103633484 [GRMZM2G026991] or LOC103641779 [GRMZM2G306348] or LOC103627634 [GRMZM2G315176] or LOC103641779 [GRMZM2G306348] or GRMZM2G138041 or LOC103641779 [GRMZM2G306348] or GRMZM2G055807 or LOC103641779 [GRMZM2G306348] or LOC100382802 [GRMZM2G451856] or LOC103641779 [GRMZM2G306348] or LOC100285891 [GRMZM2G097106] or LOC103641779 [GRMZM2G306348] or LOC103630162 [GRMZM2G100067] or LOC103641779 [GRMZM2G306348] or GRMZM2G467886 or LOC103641779 [GRMZM2G306348] or GRMZM2G057394 or LOC103641779 [GRMZM2G306348] or LOC100502292 [GRMZM2G146041] or LOC103641779 [GRMZM2G306348] or LOC100281463 [GRMZM2G043724] or LOC103641779 [GRMZM2G306348] or AC194970.5_FG009 or LOC100274706 [GRMZM2G319573] or LOC103633484 [GRMZM2G026991] or LOC100274706 [GRMZM2G319573] or LOC103627634 [GRMZM2G315176] or LOC100274706 [GRMZM2G319573] or GRMZM2G138041 or LOC100274706 [GRMZM2G319573] or GRMZM2G055807 or LOC100274706 [GRMZM2G319573] or LOC100382802 [GRMZM2G451856] or LOC100274706 [GRMZM2G319573] or LOC100285891 [GRMZM2G097106] or LOC100274706 [GRMZM2G319573] or LOC103630162 [GRMZM2G100067] or LOC100274706 [GRMZM2G319573] or GRMZM2G467886 or LOC100274706 [GRMZM2G319573] or GRMZM2G057394 or LOC100274706 [GRMZM2G319573] or LOC100502292 [GRMZM2G146041] or LOC100274706 [GRMZM2G319573] or LOC100281463 [GRMZM2G043724] or LOC100274706 [GRMZM2G319573] or AC194970.5_FG009 or LOC103633484 [GRMZM2G026991] or LOC103627634 [GRMZM2G315176] or LOC103633484 [GRMZM2G026991] or GRMZM2G138041 or LOC103633484 [GRMZM2G026991] or GRMZM2G055807 or LOC103633484 [GRMZM2G026991] or LOC100382802 [GRMZM2G451856] or LOC103633484 [GRMZM2G026991] or LOC100285891 [GRMZM2G097106] or LOC103633484 [GRMZM2G026991] or LOC103630162 [GRMZM2G100067] or LOC103633484 [GRMZM2G026991] or GRMZM2G467886 or LOC103633484 [GRMZM2G026991] or GRMZM2G057394 or LOC103633484 [GRMZM2G026991] or LOC100502292 [GRMZM2G146041] or LOC103633484 [GRMZM2G026991] or LOC100281463 [GRMZM2G043724] or LOC103633484 [GRMZM2G026991] or AC194970.5_FG009 or LOC103627634 [GRMZM2G315176] or GRMZM2G138041 or LOC103627634 [GRMZM2G315176] or GRMZM2G055807 or LOC103627634 [GRMZM2G315176] or LOC100382802 [GRMZM2G451856] or LOC103627634 [GRMZM2G315176] or LOC100285891 [GRMZM2G097106] or LOC103627634 [GRMZM2G315176] or LOC103630162 [GRMZM2G100067] or LOC103627634 [GRMZM2G315176] or GRMZM2G467886 or LOC103627634 [GRMZM2G315176] or GRMZM2G057394 or LOC103627634 [GRMZM2G315176] or LOC100502292 [GRMZM2G146041] or LOC103627634 [GRMZM2G315176] or LOC100281463 [GRMZM2G043724] or LOC103627634 [GRMZM2G315176] or AC194970.5_FG009 or GRMZM2G138041 or GRMZM2G055807 or GRMZM2G138041 or LOC100382802 [GRMZM2G451856] or GRMZM2G138041 or LOC100285891 [GRMZM2G097106] or GRMZM2G138041 or LOC103630162 [GRMZM2G100067] or GRMZM2G138041 or GRMZM2G467886 or GRMZM2G138041 or GRMZM2G057394 or GRMZM2G138041 or LOC100502292 [GRMZM2G146041] or GRMZM2G138041 or LOC100281463 [GRMZM2G043724] or GRMZM2G138041 or AC194970.5_FG009 or GRMZM2G055807 or LOC100382802 [GRMZM2G451856] or GRMZM2G055807 or LOC100285891 [GRMZM2G097106] or GRMZM2G055807 or LOC103630162 [GRMZM2G100067] or GRMZM2G055807 or GRMZM2G467886 or GRMZM2G055807 or GRMZM2G057394 or GRMZM2G055807 or LOC100502292 [GRMZM2G146041] or GRMZM2G055807 or LOC100281463 [GRMZM2G043724] or GRMZM2G055807 or AC194970.5_FG009 or LOC100382802 [GRMZM2G451856] or LOC100285891 [GRMZM2G097106] or LOC100382802 [GRMZM2G451856] or LOC103630162 [GRMZM2G100067] or LOC100382802 [GRMZM2G451856] or GRMZM2G467886 or LOC100382802 [GRMZM2G451856] or GRMZM2G057394 or LOC100382802 [GRMZM2G451856] or LOC100502292 [GRMZM2G146041] or LOC100382802 [GRMZM2G451856] or LOC100281463 [GRMZM2G043724] or LOC100382802 [GRMZM2G451856] or AC194970.5_FG009 or LOC100285891 [GRMZM2G097106] or LOC103630162 [GRMZM2G100067] or LOC100285891 [GRMZM2G097106] or GRMZM2G467886 or LOC100285891 [GRMZM2G097106] or GRMZM2G057394 or LOC100285891 [GRMZM2G097106] or LOC100502292 [GRMZM2G146041] or LOC100285891 [GRMZM2G097106] or LOC100281463 [GRMZM2G043724] or LOC100285891 [GRMZM2G097106] or AC194970.5_FG009 or LOC103630162 [GRMZM2G100067] or GRMZM2G467886 or LOC103630162 [GRMZM2G100067] or GRMZM2G057394 or LOC103630162 [GRMZM2G100067] or LOC100502292 [GRMZM2G146041] or LOC103630162 [GRMZM2G100067] or LOC100281463 [GRMZM2G043724] or LOC103630162 [GRMZM2G100067] or AC194970.5_FG009 or GRMZM2G467886 or GRMZM2G057394 or GRMZM2G467886 or LOC100502292 [GRMZM2G146041] or GRMZM2G467886 or LOC100281463 [GRMZM2G043724] or GRMZM2G467886 or AC194970.5_FG009 or GRMZM2G057394 or LOC100502292 [GRMZM2G146041] or GRMZM2G057394 or LOC100281463 [GRMZM2G043724] or GRMZM2G057394 or AC194970.5_FG009 or LOC100502292 [GRMZM2G146041] or LOC100281463 [GRMZM2G043724] or LOC100502292 [GRMZM2G146041] or AC194970.5_FG009 or LOC100281463 [GRMZM2G043724] or AC194970.5_FG009.
- H2O + Dihydroneopterin Phosphate => Orthophosphate + 2-Amino-4-Hydroxy-6-(D-Erythro-1,2,3-Trihydroxypropyl)-7,8-Dihydropteridine in the  Mesophyll plastid. Dihydroneopterin monophosphate dephosphorylase, encoded by LOC100285960 [GRMZM2G097605] or LOC103641779 [GRMZM2G306348] or LOC100285960 [GRMZM2G097605] or LOC100274706 [GRMZM2G319573] or LOC100285960 [GRMZM2G097605] or LOC103633484 [GRMZM2G026991] or LOC100285960 [GRMZM2G097605] or LOC103627634 [GRMZM2G315176] or LOC100285960 [GRMZM2G097605] or GRMZM2G138041 or LOC100285960 [GRMZM2G097605] or GRMZM2G055807 or LOC100285960 [GRMZM2G097605] or LOC100382802 [GRMZM2G451856] or LOC100285960 [GRMZM2G097605] or LOC100285891 [GRMZM2G097106] or LOC100285960 [GRMZM2G097605] or LOC103630162 [GRMZM2G100067] or LOC100285960 [GRMZM2G097605] or GRMZM2G467886 or LOC100285960 [GRMZM2G097605] or GRMZM2G057394 or LOC100285960 [GRMZM2G097605] or LOC100502292 [GRMZM2G146041] or LOC100285960 [GRMZM2G097605] or LOC100281463 [GRMZM2G043724] or LOC100285960 [GRMZM2G097605] or AC194970.5_FG009 or LOC103641779 [GRMZM2G306348] or LOC100274706 [GRMZM2G319573] or LOC103641779 [GRMZM2G306348] or LOC103633484 [GRMZM2G026991] or LOC103641779 [GRMZM2G306348] or LOC103627634 [GRMZM2G315176] or LOC103641779 [GRMZM2G306348] or GRMZM2G138041 or LOC103641779 [GRMZM2G306348] or GRMZM2G055807 or LOC103641779 [GRMZM2G306348] or LOC100382802 [GRMZM2G451856] or LOC103641779 [GRMZM2G306348] or LOC100285891 [GRMZM2G097106] or LOC103641779 [GRMZM2G306348] or LOC103630162 [GRMZM2G100067] or LOC103641779 [GRMZM2G306348] or GRMZM2G467886 or LOC103641779 [GRMZM2G306348] or GRMZM2G057394 or LOC103641779 [GRMZM2G306348] or LOC100502292 [GRMZM2G146041] or LOC103641779 [GRMZM2G306348] or LOC100281463 [GRMZM2G043724] or LOC103641779 [GRMZM2G306348] or AC194970.5_FG009 or LOC100274706 [GRMZM2G319573] or LOC103633484 [GRMZM2G026991] or LOC100274706 [GRMZM2G319573] or LOC103627634 [GRMZM2G315176] or LOC100274706 [GRMZM2G319573] or GRMZM2G138041 or LOC100274706 [GRMZM2G319573] or GRMZM2G055807 or LOC100274706 [GRMZM2G319573] or LOC100382802 [GRMZM2G451856] or LOC100274706 [GRMZM2G319573] or LOC100285891 [GRMZM2G097106] or LOC100274706 [GRMZM2G319573] or LOC103630162 [GRMZM2G100067] or LOC100274706 [GRMZM2G319573] or GRMZM2G467886 or LOC100274706 [GRMZM2G319573] or GRMZM2G057394 or LOC100274706 [GRMZM2G319573] or LOC100502292 [GRMZM2G146041] or LOC100274706 [GRMZM2G319573] or LOC100281463 [GRMZM2G043724] or LOC100274706 [GRMZM2G319573] or AC194970.5_FG009 or LOC103633484 [GRMZM2G026991] or LOC103627634 [GRMZM2G315176] or LOC103633484 [GRMZM2G026991] or GRMZM2G138041 or LOC103633484 [GRMZM2G026991] or GRMZM2G055807 or LOC103633484 [GRMZM2G026991] or LOC100382802 [GRMZM2G451856] or LOC103633484 [GRMZM2G026991] or LOC100285891 [GRMZM2G097106] or LOC103633484 [GRMZM2G026991] or LOC103630162 [GRMZM2G100067] or LOC103633484 [GRMZM2G026991] or GRMZM2G467886 or LOC103633484 [GRMZM2G026991] or GRMZM2G057394 or LOC103633484 [GRMZM2G026991] or LOC100502292 [GRMZM2G146041] or LOC103633484 [GRMZM2G026991] or LOC100281463 [GRMZM2G043724] or LOC103633484 [GRMZM2G026991] or AC194970.5_FG009 or LOC103627634 [GRMZM2G315176] or GRMZM2G138041 or LOC103627634 [GRMZM2G315176] or GRMZM2G055807 or LOC103627634 [GRMZM2G315176] or LOC100382802 [GRMZM2G451856] or LOC103627634 [GRMZM2G315176] or LOC100285891 [GRMZM2G097106] or LOC103627634 [GRMZM2G315176] or LOC103630162 [GRMZM2G100067] or LOC103627634 [GRMZM2G315176] or GRMZM2G467886 or LOC103627634 [GRMZM2G315176] or GRMZM2G057394 or LOC103627634 [GRMZM2G315176] or LOC100502292 [GRMZM2G146041] or LOC103627634 [GRMZM2G315176] or LOC100281463 [GRMZM2G043724] or LOC103627634 [GRMZM2G315176] or AC194970.5_FG009 or GRMZM2G138041 or GRMZM2G055807 or GRMZM2G138041 or LOC100382802 [GRMZM2G451856] or GRMZM2G138041 or LOC100285891 [GRMZM2G097106] or GRMZM2G138041 or LOC103630162 [GRMZM2G100067] or GRMZM2G138041 or GRMZM2G467886 or GRMZM2G138041 or GRMZM2G057394 or GRMZM2G138041 or LOC100502292 [GRMZM2G146041] or GRMZM2G138041 or LOC100281463 [GRMZM2G043724] or GRMZM2G138041 or AC194970.5_FG009 or GRMZM2G055807 or LOC100382802 [GRMZM2G451856] or GRMZM2G055807 or LOC100285891 [GRMZM2G097106] or GRMZM2G055807 or LOC103630162 [GRMZM2G100067] or GRMZM2G055807 or GRMZM2G467886 or GRMZM2G055807 or GRMZM2G057394 or GRMZM2G055807 or LOC100502292 [GRMZM2G146041] or GRMZM2G055807 or LOC100281463 [GRMZM2G043724] or GRMZM2G055807 or AC194970.5_FG009 or LOC100382802 [GRMZM2G451856] or LOC100285891 [GRMZM2G097106] or LOC100382802 [GRMZM2G451856] or LOC103630162 [GRMZM2G100067] or LOC100382802 [GRMZM2G451856] or GRMZM2G467886 or LOC100382802 [GRMZM2G451856] or GRMZM2G057394 or LOC100382802 [GRMZM2G451856] or LOC100502292 [GRMZM2G146041] or LOC100382802 [GRMZM2G451856] or LOC100281463 [GRMZM2G043724] or LOC100382802 [GRMZM2G451856] or AC194970.5_FG009 or LOC100285891 [GRMZM2G097106] or LOC103630162 [GRMZM2G100067] or LOC100285891 [GRMZM2G097106] or GRMZM2G467886 or LOC100285891 [GRMZM2G097106] or GRMZM2G057394 or LOC100285891 [GRMZM2G097106] or LOC100502292 [GRMZM2G146041] or LOC100285891 [GRMZM2G097106] or LOC100281463 [GRMZM2G043724] or LOC100285891 [GRMZM2G097106] or AC194970.5_FG009 or LOC103630162 [GRMZM2G100067] or GRMZM2G467886 or LOC103630162 [GRMZM2G100067] or GRMZM2G057394 or LOC103630162 [GRMZM2G100067] or LOC100502292 [GRMZM2G146041] or LOC103630162 [GRMZM2G100067] or LOC100281463 [GRMZM2G043724] or LOC103630162 [GRMZM2G100067] or AC194970.5_FG009 or GRMZM2G467886 or GRMZM2G057394 or GRMZM2G467886 or LOC100502292 [GRMZM2G146041] or GRMZM2G467886 or LOC100281463 [GRMZM2G043724] or GRMZM2G467886 or AC194970.5_FG009 or GRMZM2G057394 or LOC100502292 [GRMZM2G146041] or GRMZM2G057394 or LOC100281463 [GRMZM2G043724] or GRMZM2G057394 or AC194970.5_FG009 or LOC100502292 [GRMZM2G146041] or LOC100281463 [GRMZM2G043724] or LOC100502292 [GRMZM2G146041] or AC194970.5_FG009 or LOC100281463 [GRMZM2G043724] or AC194970.5_FG009.
- H2O + 7,8-Dihydroneopterin 3'-Triphosphate => 2,5-Diamino-6-(5'-Triphosphoryl-3',4'-Trihydroxy-2'-Oxopentyl)-Amino-4-Oxopyrimidine in the  Bundle sheath mitochondria. 2-Amino-4-hydroxy-6-(erythro-1,2,3-trihydroxypropyl) dihydropteridine triphosphate hydrolase, encoded by LOC100283069 [GRMZM2G062420].
- H2O + 7,8-Dihydroneopterin 3'-Triphosphate => 2,5-Diamino-6-(5'-Triphosphoryl-3',4'-Trihydroxy-2'-Oxopentyl)-Amino-4-Oxopyrimidine in the  Bundle sheath plastid. 2-Amino-4-hydroxy-6-(erythro-1,2,3-trihydroxypropyl) dihydropteridine triphosphate hydrolase, encoded by LOC100283069 [GRMZM2G062420].
- H2O + 7,8-Dihydroneopterin 3'-Triphosphate => 2,5-Diamino-6-(5'-Triphosphoryl-3',4'-Trihydroxy-2'-Oxopentyl)-Amino-4-Oxopyrimidine in the  Bundle Sheath Peroxisome. 2-Amino-4-hydroxy-6-(erythro-1,2,3-trihydroxypropyl) dihydropteridine triphosphate hydrolase, encoded by LOC100283069 [GRMZM2G062420].
- H2O + 7,8-Dihydroneopterin 3'-Triphosphate => 2,5-Diamino-6-(5'-Triphosphoryl-3',4'-Trihydroxy-2'-Oxopentyl)-Amino-4-Oxopyrimidine in the  Mesophyll mitochondria. 2-Amino-4-hydroxy-6-(erythro-1,2,3-trihydroxypropyl) dihydropteridine triphosphate hydrolase, encoded by LOC100283069 [GRMZM2G062420].
- H2O + 7,8-Dihydroneopterin 3'-Triphosphate => 2,5-Diamino-6-(5'-Triphosphoryl-3',4'-Trihydroxy-2'-Oxopentyl)-Amino-4-Oxopyrimidine in the  Mesophyll plastid. 2-Amino-4-hydroxy-6-(erythro-1,2,3-trihydroxypropyl) dihydropteridine triphosphate hydrolase, encoded by LOC100283069 [GRMZM2G062420].

Genes: LOC100283069, LOC103629593, LOC100285263, LOC103650558, LOC100280079, LOC103643202, ACG46729, LOC100285960, LOC103641779, LOC100274706, LOC103633484, LOC103627634, GRMZM2G138041, GRMZM2G055807, LOC100382802, LOC100285891, LOC103630162, GRMZM2G467886, GRMZM2G057394, LOC100502292, LOC100281463, AC194970.5_FG009, LOC103626932

Subsystem: Folate biosynthesis